# Biosynthesis of nucleotide sugars - Virgibacillus pantothenticus
KEGG pathway vpt01250
Organism: Virgibacillus pantothenticus (Prokaryotes > Bacteria > Bacilli > Virgibacillus)
The steps and any description are KEGG's general ones. This genome's genes are matched to them by orthology.
Class: Pathway map

## UDP-MurNAc biosynthesis, Fru-6P => UDP-MurNAc (module M00995, complete in this genome)
Step 1: D-Fructose 6-phosphate => D-Glucosamine 6-phosphate. L-Glutamine + D-Fructose 6-phosphate <=> L-Glutamate + D-Glucosamine 6-phosphate (R00768, EC 2.6.1.16). Catalysed by glutamine---fructose-6-phosphate transaminase (isomerizing): glmS (KBP50_01810), KBP50_17675.
Step 2: D-Glucosamine 6-phosphate => alpha-D-Glucosamine 1-phosphate. alpha-D-Glucosamine 1-phosphate <=> D-Glucosamine 6-phosphate (R02060, EC 5.4.2.10). Catalysed by phosphoglucosamine mutase: KBP50_01745.
Step 3: alpha-D-Glucosamine 1-phosphate => N-Acetyl-alpha-D-glucosamine 1-phosphate. Acetyl-CoA + alpha-D-Glucosamine 1-phosphate <=> CoA + N-Acetyl-alpha-D-glucosamine 1-phosphate (R05332, EC 2.3.1.157). Catalysed by bifunctional UDP-N-acetylglucosamine pyrophosphorylase / glucosamine-1-phosphate N-acetyltransferase: glmU (KBP50_00515).
Step 4: N-Acetyl-alpha-D-glucosamine 1-phosphate => UDP-N-acetyl-alpha-D-glucosamine. UTP + N-Acetyl-alpha-D-glucosamine 1-phosphate <=> Diphosphate + UDP-N-acetyl-alpha-D-glucosamine (R00416, EC 2.7.7.23). Catalysed by bifunctional UDP-N-acetylglucosamine pyrophosphorylase / glucosamine-1-phosphate N-acetyltransferase: glmU.
Step 5: UDP-N-acetyl-alpha-D-glucosamine => UDP-N-acetyl-3-(1-carboxyvinyl)-D-glucosamine. Phosphoenolpyruvate + UDP-N-acetyl-alpha-D-glucosamine <=> UDP-N-acetyl-3-(1-carboxyvinyl)-D-glucosamine + Orthophosphate (R00660, EC 2.5.1.7). Catalysed by UDP-N-acetylglucosamine 1-carboxyvinyltransferase: murA (KBP50_19750), KBP50_19900.
Step 6: UDP-N-acetyl-3-(1-carboxyvinyl)-D-glucosamine => UDP-N-acetylmuramate. UDP-N-acetylmuramate + NAD+ <=> UDP-N-acetyl-3-(1-carboxyvinyl)-D-glucosamine + NADH + H+ (R03191, EC 1.3.1.98). Catalysed by UDP-N-acetylmuramate dehydrogenase: murB (KBP50_15435). Alternatively: UDP-N-acetylmuramate + NADP+ <=> UDP-N-acetyl-3-(1-carboxyvinyl)-D-glucosamine + NADPH + H+ (R03192, EC 1.3.1.98). Catalysed by UDP-N-acetylmuramate dehydrogenase: murB.

## UDP-Glc biosynthesis, Glc => UDP-Glc (module M00549, complete in this genome)
Step 1: alpha-D-Glucose => alpha-D-Glucose 6-phosphate. ATP + alpha-D-Glucose <=> ADP + alpha-D-Glucose 6-phosphate (R01786, EC 2.7.1.2). Catalysed by glucokinase: KBP50_07960, KBP50_13175.
Step 2: alpha-D-Glucose 6-phosphate => D-Glucose 1-phosphate. D-Glucose 1-phosphate <=> alpha-D-Glucose 6-phosphate (R00959, EC 5.4.2.2). Catalysed by phosphoglucomutase: KBP50_20135.
Step 3: D-Glucose 1-phosphate => UDP-glucose. UTP + D-Glucose 1-phosphate <=> Diphosphate + UDP-glucose (R00289, EC 2.7.7.9). Catalysed by UTP--glucose-1-phosphate uridylyltransferase: galU (KBP50_15100), galU (KBP50_19465).

## UDP-Gal biosynthesis, Gal => UDP-Gal (module M00554, complete in this genome)
Step 1: alpha-D-Galactose => alpha-D-Galactose 1-phosphate. ATP + alpha-D-Galactose <=> ADP + alpha-D-Galactose 1-phosphate (R01092, EC 2.7.1.6). Catalysed by galactokinase: KBP50_19335.
Step 2: alpha-D-Galactose 1-phosphate => UDP-alpha-D-galactose. UDP-glucose + alpha-D-Galactose 1-phosphate <=> D-Glucose 1-phosphate + UDP-alpha-D-galactose (R00955, EC 2.7.7.12). Catalysed by UDPglucose--hexose-1-phosphate uridylyltransferase: galT (KBP50_13170), galT (KBP50_19340).

## dTDP-D-Fuc4NAc biosynthesis, Glc-1P => dTDP-D-Fuc4NAc (module M01025, partly present)
Step 1: D-Glucose 1-phosphate => dTDP-glucose. dTTP + D-Glucose 1-phosphate <=> Diphosphate + dTDP-glucose (R02328, EC 2.7.7.24). Catalysed by glucose-1-phosphate thymidylyltransferase: rfbA (KBP50_13115).
Step 2: dTDP-glucose => dTDP-4-oxo-6-deoxy-D-glucose. dTDP-glucose <=> dTDP-4-oxo-6-deoxy-D-glucose + H2O (R06513, EC 4.2.1.46). Catalysed by dTDP-glucose 4,6-dehydratase: rfbB (KBP50_13120).
Step 3: dTDP-4-oxo-6-deoxy-D-glucose => dTDP-4-amino-4,6-dideoxy-D-galactose. dTDP-4-amino-4,6-dideoxy-D-galactose + 2-Oxoglutarate <=> dTDP-4-oxo-6-deoxy-D-glucose + L-Glutamate (R04438, EC 2.6.1.59). Catalysed by dTDP-4-amino-4,6-dideoxygalactose transaminase: rffA (KBP50_13140).
Step 4: dTDP-4-amino-4,6-dideoxy-D-galactose => dTDP-4-acetamido-4,6-dideoxy-alpha-D-galactose. Reaction R10142. No gene is listed for this step.

## Further reactions
  UDP-N-acetyl-alpha-D-glucosamine => UDP-2-acetamido-4-dehydro-2,6-dideoxyglucose. UDP-N-acetyl-alpha-D-glucosamine <=> UDP-2-acetamido-4-dehydro-2,6-dideoxyglucose + H2O (R10266, EC 4.2.1.135). Catalysed by UDP-N-acetylglucosamine 4,6-dehydratase: KBP50_15105.
  D-glycero-beta-D-manno-Heptose 1,7-bisphosphate => D-glycero-beta-D-manno-Heptose 1-phosphate. D-glycero-beta-D-manno-Heptose 1,7-bisphosphate + H2O <=> D-glycero-beta-D-manno-Heptose 1-phosphate + Orthophosphate (R05647, EC 3.1.3.82). Catalysed by D-glycero-D-manno-heptose 1,7-bisphosphate phosphatase: KBP50_20550.
  D-Fructose 6-phosphate <=> D-Mannose 6-phosphate. D-Mannose 6-phosphate <=> D-Fructose 6-phosphate (R00772, EC 5.3.1.8). Catalysed by mannose-6-phosphate isomerase: manA (KBP50_13285).
  D-glycero-alpha-D-manno-Heptose 1,7-bisphosphate => D-glycero-alpha-D-manno-Heptose 1-phosphate. D-glycero-alpha-D-manno-Heptose 1,7-bisphosphate + H2O <=> D-glycero-alpha-D-manno-Heptose 1-phosphate + Orthophosphate (R09771, EC 3.1.3.83). Catalysed by D-glycero-D-manno-heptose 1,7-bisphosphate phosphatase: KBP50_20550.
  1,6-Anhydro-N-acetyl-beta-muramate => N-Acetylmuramic acid 6-phosphate. ATP + 1,6-Anhydro-N-acetyl-beta-muramate + H2O <=> ADP + N-Acetylmuramic acid 6-phosphate (R12755, EC 2.7.1.170). Catalysed by anhydro-N-acetylmuramic acid kinase: KBP50_12285.
  UDP-glucose => UDP-glucuronate. UDP-glucose + H2O + 2 NAD+ <=> UDP-glucuronate + 2 NADH + 2 H+ (R00286, EC 1.1.1.22). Catalysed by UDPglucose 6-dehydrogenase: KBP50_15045.
  UDP-N-acetyl-alpha-D-glucosamine <=> UDP-N-acetyl-D-mannosamine (R00420, EC 5.1.3.14). Catalysed by UDP-N-acetylglucosamine 2-epimerase (non-hydrolysing): wecB (KBP50_19815).
  UDP-glucose <=> UDP-alpha-D-galactose (R00291, EC 5.1.3.2). Catalysed by UDP-glucose 4-epimerase: galE (KBP50_13215).
  alpha-D-Glucose 6-phosphate <=> D-Fructose 6-phosphate (R13199, EC 5.3.1.9). Catalysed by glucose-6-phosphate isomerase: KBP50_05660.
  D-Fructose => D-Fructose 6-phosphate. ATP + D-Fructose <=> ADP + D-Fructose 6-phosphate (R00760, EC 2.7.1.4). Catalysed by fructokinase: KBP50_13705.

## Modules complete in this genome
  UDP-Glc biosynthesis, Glc => UDP-Glc (M00549)
  UDP-Gal biosynthesis, Gal => UDP-Gal (M00554)
  UDP-GlcNAc biosynthesis, prokaryotes, Fru-6P => UDP-GlcNAc (M00909)
  UDP-MurNAc biosynthesis, Fru-6P => UDP-MurNAc (M00995)
